Pathway: Metabolic pathways - Thalassococcus sp. S3 (part 1 of 9)
KEGG pathway thaa01100
Organism: Thalassococcus sp. S3 (Prokaryotes > Bacteria > Alphaproteobacteria > Thalassococcus)
Projected from a reference pathway through KEGG orthologs, so not all of it need apply to this organism.
Class: Pathway map

Fatty acid biosynthesis, elongation (module M00083, complete in this genome):
1) Acetyl-[acyl-carrier protein] + Malonyl-[acyl-carrier protein] <=> Acetoacetyl-[acp]. Acetyl-[acyl-carrier protein] + Malonyl-[acyl-carrier protein] <=> Acetoacetyl-[acp] + CO2 + Acyl-carrier protein (R04355, EC 2.3.1.179, 2.3.1.41). Catalysed by 3-oxoacyl-[acyl-carrier-protein] synthase I: CFI11_05755; 3-oxoacyl-[acyl-carrier-protein] synthase II: fabF (CFI11_13770).
2) Acetoacetyl-[acp] <=> (3R)-3-Hydroxybutanoyl-[acyl-carrier protein]. (3R)-3-Hydroxybutanoyl-[acyl-carrier protein] + NADP+ <=> Acetoacetyl-[acp] + NADPH + H+ (R04533, EC 1.1.1.100). Catalysed by 3-oxoacyl-[acyl-carrier protein] reductase: CFI11_03700, CFI11_06165, CFI11_09070, fabG (CFI11_13795), CFI11_22810, fabG (CFI11_23615).
3) (3R)-3-Hydroxybutanoyl-[acyl-carrier protein] <=> But-2-enoyl-[acyl-carrier protein]. (3R)-3-Hydroxybutanoyl-[acyl-carrier protein] <=> But-2-enoyl-[acyl-carrier protein] + H2O (R04428, EC 4.2.1.59). Catalysed by 3-hydroxyacyl-[acyl-carrier protein] dehydratase / trans-2-decenoyl-[acyl-carrier protein] isomerase: CFI11_05760; 3-hydroxyacyl-[acyl-carrier-protein] dehydratase: fabZ (CFI11_10725).
4) But-2-enoyl-[acyl-carrier protein] <=> Butyryl-[acp]. Butyryl-[acp] + NAD+ <=> But-2-enoyl-[acyl-carrier protein] + NADH + H+ (R04429, EC 1.3.1.9). Catalysed by enoyl-[acyl-carrier protein] reductase I: CFI11_05750, CFI11_13280. Alternatively: Butyryl-[acp] + NADP+ <=> But-2-enoyl-[acyl-carrier protein] + NADPH + H+ (R04430, EC 1.3.1.10). Catalysed by enoyl-[acyl-carrier protein] reductase I: CFI11_05750, CFI11_13280.
5) Butyryl-[acp] + Malonyl-[acyl-carrier protein] <=> 3-Oxohexanoyl-[acp]. Butyryl-[acp] + Malonyl-[acyl-carrier protein] <=> 3-Oxohexanoyl-[acp] + CO2 + Acyl-carrier protein (R04952, EC 2.3.1.179, 2.3.1.41). Catalysed by 3-oxoacyl-[acyl-carrier-protein] synthase I: CFI11_05755; 3-oxoacyl-[acyl-carrier-protein] synthase II: fabF.
6) 3-Oxohexanoyl-[acp] <=> (3R)-3-Hydroxyhexanoyl-[acyl-carrier protein]. (3R)-3-Hydroxyhexanoyl-[acyl-carrier protein] + NADP+ <=> 3-Oxohexanoyl-[acp] + NADPH + H+ (R04953, EC 1.1.1.100). Catalysed by 3-oxoacyl-[acyl-carrier protein] reductase: CFI11_03700, CFI11_06165, CFI11_09070, fabG, CFI11_22810.
7) (3R)-3-Hydroxyhexanoyl-[acyl-carrier protein] <=> trans-Hex-2-enoyl-[acp]. (3R)-3-Hydroxyhexanoyl-[acyl-carrier protein] <=> trans-Hex-2-enoyl-[acp] + H2O (R04954, EC 4.2.1.59). Catalysed by 3-hydroxyacyl-[acyl-carrier protein] dehydratase / trans-2-decenoyl-[acyl-carrier protein] isomerase: CFI11_05760; 3-hydroxyacyl-[acyl-carrier-protein] dehydratase: fabZ.
8) trans-Hex-2-enoyl-[acp] <=> Hexanoyl-[acp]. Hexanoyl-[acp] + NAD+ <=> trans-Hex-2-enoyl-[acp] + NADH + H+ (R04955, EC 1.3.1.9). Catalysed by enoyl-[acyl-carrier protein] reductase I: CFI11_05750, CFI11_13280. Alternatively: Hexanoyl-[acp] + NADP+ <=> trans-Hex-2-enoyl-[acp] + NADPH + H+ (R04956, EC 1.3.1.10). Catalysed by enoyl-[acyl-carrier protein] reductase I: CFI11_05750, CFI11_13280.
9) Hexanoyl-[acp] + Malonyl-[acyl-carrier protein] <=> 3-Oxooctanoyl-[acp]. Hexanoyl-[acp] + Malonyl-[acyl-carrier protein] <=> 3-Oxooctanoyl-[acp] + CO2 + Acyl-carrier protein (R04957, EC 2.3.1.179, 2.3.1.41). Catalysed by 3-oxoacyl-[acyl-carrier-protein] synthase I: CFI11_05755; 3-oxoacyl-[acyl-carrier-protein] synthase II: fabF.
10) 3-Oxooctanoyl-[acp] <=> (3R)-3-Hydroxyoctanoyl-[acyl-carrier protein]. (3R)-3-Hydroxyoctanoyl-[acyl-carrier protein] + NADP+ <=> 3-Oxooctanoyl-[acp] + NADPH + H+ (R04536, EC 1.1.1.100). Catalysed by 3-oxoacyl-[acyl-carrier protein] reductase: CFI11_03700, CFI11_06165, CFI11_09070, fabG, CFI11_22810.
11) (3R)-3-Hydroxyoctanoyl-[acyl-carrier protein] <=> trans-Oct-2-enoyl-[acp]. (3R)-3-Hydroxyoctanoyl-[acyl-carrier protein] <=> trans-Oct-2-enoyl-[acp] + H2O (R04537, EC 4.2.1.59). Catalysed by 3-hydroxyacyl-[acyl-carrier protein] dehydratase / trans-2-decenoyl-[acyl-carrier protein] isomerase: CFI11_05760; 3-hydroxyacyl-[acyl-carrier-protein] dehydratase: fabZ.
12) trans-Oct-2-enoyl-[acp] <=> Octanoyl-[acp]. Octanoyl-[acp] + NAD+ <=> trans-Oct-2-enoyl-[acp] + NADH + H+ (R04958, EC 1.3.1.9). Catalysed by enoyl-[acyl-carrier protein] reductase I: CFI11_05750, CFI11_13280. Alternatively: Octanoyl-[acp] + NADP+ <=> trans-Oct-2-enoyl-[acp] + NADPH + H+ (R04959, EC 1.3.1.10). Catalysed by enoyl-[acyl-carrier protein] reductase I: CFI11_05750, CFI11_13280.
13) Octanoyl-[acp] + Malonyl-[acyl-carrier protein] <=> 3-Oxodecanoyl-[acp]. Octanoyl-[acp] + Malonyl-[acyl-carrier protein] <=> 3-Oxodecanoyl-[acp] + CO2 + Acyl-carrier protein (R04960, EC 2.3.1.179, 2.3.1.41). Catalysed by 3-oxoacyl-[acyl-carrier-protein] synthase I: CFI11_05755; 3-oxoacyl-[acyl-carrier-protein] synthase II: fabF.
14) 3-Oxodecanoyl-[acp] <=> (3R)-3-Hydroxydecanoyl-[acyl-carrier protein]. (3R)-3-Hydroxydecanoyl-[acyl-carrier protein] + NADP+ <=> 3-Oxodecanoyl-[acp] + NADPH (R04534, EC 1.1.1.100). Catalysed by 3-oxoacyl-[acyl-carrier protein] reductase: CFI11_03700, CFI11_06165, CFI11_09070, fabG, CFI11_22810.
15) (3R)-3-Hydroxydecanoyl-[acyl-carrier protein] <=> trans-Dec-2-enoyl-[acp]. (3R)-3-Hydroxydecanoyl-[acyl-carrier protein] <=> trans-Dec-2-enoyl-[acp] + H2O (R04535, EC 4.2.1.59). Catalysed by 3-hydroxyacyl-[acyl-carrier protein] dehydratase / trans-2-decenoyl-[acyl-carrier protein] isomerase: CFI11_05760; 3-hydroxyacyl-[acyl-carrier-protein] dehydratase: fabZ.
16) trans-Dec-2-enoyl-[acp] <=> Decanoyl-[acp]. Decanoyl-[acp] + NAD+ <=> trans-Dec-2-enoyl-[acp] + NADH + H+ (R04961, EC 1.3.1.9). Catalysed by enoyl-[acyl-carrier protein] reductase I: CFI11_05750, CFI11_13280. Alternatively: Decanoyl-[acp] + NADP+ <=> trans-Dec-2-enoyl-[acp] + NADPH + H+ (R04962, EC 1.3.1.10). Catalysed by enoyl-[acyl-carrier protein] reductase I: CFI11_05750, CFI11_13280.
17) Decanoyl-[acp] + Malonyl-[acyl-carrier protein] <=> 3-Oxododecanoyl-[acp]. Decanoyl-[acp] + Malonyl-[acyl-carrier protein] <=> 3-Oxododecanoyl-[acp] + CO2 + Acyl-carrier protein (R04963, EC 2.3.1.179, 2.3.1.41). Catalysed by 3-oxoacyl-[acyl-carrier-protein] synthase I: CFI11_05755; 3-oxoacyl-[acyl-carrier-protein] synthase II: fabF.
18) 3-Oxododecanoyl-[acp] <=> (3R)-3-Hydroxydodecanoyl-[acyl-carrier protein]. (3R)-3-Hydroxydodecanoyl-[acyl-carrier protein] + NADP+ <=> 3-Oxododecanoyl-[acp] + NADPH + H+ (R04964, EC 1.1.1.100). Catalysed by 3-oxoacyl-[acyl-carrier protein] reductase: CFI11_03700, CFI11_06165, CFI11_09070, fabG, CFI11_22810.
19) (3R)-3-Hydroxydodecanoyl-[acyl-carrier protein] <=> trans-Dodec-2-enoyl-[acp]. (3R)-3-Hydroxydodecanoyl-[acyl-carrier protein] <=> trans-Dodec-2-enoyl-[acp] + H2O (R04965, EC 4.2.1.59). Catalysed by 3-hydroxyacyl-[acyl-carrier protein] dehydratase / trans-2-decenoyl-[acyl-carrier protein] isomerase: CFI11_05760; 3-hydroxyacyl-[acyl-carrier-protein] dehydratase: fabZ.
20) trans-Dodec-2-enoyl-[acp] <=> Dodecanoyl-[acyl-carrier protein]. Dodecanoyl-[acyl-carrier protein] + NAD+ <=> trans-Dodec-2-enoyl-[acp] + NADH + H+ (R04724, EC 1.3.1.9). Catalysed by enoyl-[acyl-carrier protein] reductase I: CFI11_05750, CFI11_13280. Alternatively: Dodecanoyl-[acyl-carrier protein] + NADP+ <=> trans-Dodec-2-enoyl-[acp] + NADPH + H+ (R04725, EC 1.3.1.10). Catalysed by enoyl-[acyl-carrier protein] reductase I: CFI11_05750, CFI11_13280.
21) Dodecanoyl-[acyl-carrier protein] + Malonyl-[acyl-carrier protein] <=> 3-Oxotetradecanoyl-[acp]. Dodecanoyl-[acyl-carrier protein] + Malonyl-[acyl-carrier protein] <=> 3-Oxotetradecanoyl-[acp] + CO2 + Acyl-carrier protein (R04726, EC 2.3.1.179, 2.3.1.41). Catalysed by 3-oxoacyl-[acyl-carrier-protein] synthase I: CFI11_05755; 3-oxoacyl-[acyl-carrier-protein] synthase II: fabF.
22) 3-Oxotetradecanoyl-[acp] <=> (3R)-3-Hydroxytetradecanoyl-[acyl-carrier protein]. (3R)-3-Hydroxytetradecanoyl-[acyl-carrier protein] + NADP+ <=> 3-Oxotetradecanoyl-[acp] + NADPH + H+ (R04566, EC 1.1.1.100). Catalysed by 3-oxoacyl-[acyl-carrier protein] reductase: CFI11_03700, CFI11_06165, CFI11_09070, fabG, CFI11_22810.
23) (3R)-3-Hydroxytetradecanoyl-[acyl-carrier protein] <=> trans-Tetradec-2-enoyl-[acp]. (3R)-3-Hydroxytetradecanoyl-[acyl-carrier protein] <=> trans-Tetradec-2-enoyl-[acp] + H2O (R04568, EC 4.2.1.59). Catalysed by 3-hydroxyacyl-[acyl-carrier protein] dehydratase / trans-2-decenoyl-[acyl-carrier protein] isomerase: CFI11_05760; 3-hydroxyacyl-[acyl-carrier-protein] dehydratase: fabZ.
24) trans-Tetradec-2-enoyl-[acp] <=> Tetradecanoyl-[acp]. Tetradecanoyl-[acp] + NAD+ <=> trans-Tetradec-2-enoyl-[acp] + NADH + H+ (R04966, EC 1.3.1.9). Catalysed by enoyl-[acyl-carrier protein] reductase I: CFI11_05750, CFI11_13280. Alternatively: Tetradecanoyl-[acp] + NADP+ <=> trans-Tetradec-2-enoyl-[acp] + NADPH + H+ (R04967, EC 1.3.1.10). Catalysed by enoyl-[acyl-carrier protein] reductase I: CFI11_05750, CFI11_13280.
25) Tetradecanoyl-[acp] + Malonyl-[acyl-carrier protein] <=> 3-Oxohexadecanoyl-[acp]. Tetradecanoyl-[acp] + Malonyl-[acyl-carrier protein] <=> 3-Oxohexadecanoyl-[acp] + CO2 + Acyl-carrier protein (R04968, EC 2.3.1.179, 2.3.1.41). Catalysed by 3-oxoacyl-[acyl-carrier-protein] synthase I: CFI11_05755; 3-oxoacyl-[acyl-carrier-protein] synthase II: fabF.
26) 3-Oxohexadecanoyl-[acp] <=> (3R)-3-Hydroxypalmitoyl-[acyl-carrier protein]. (3R)-3-Hydroxypalmitoyl-[acyl-carrier protein] + NADP+ <=> 3-Oxohexadecanoyl-[acp] + NADPH + H+ (R04543, EC 1.1.1.100). Catalysed by 3-oxoacyl-[acyl-carrier protein] reductase: CFI11_03700, CFI11_06165, CFI11_09070, fabG, CFI11_22810.
27) (3R)-3-Hydroxypalmitoyl-[acyl-carrier protein] <=> trans-Hexadec-2-enoyl-[acp]. (3R)-3-Hydroxypalmitoyl-[acyl-carrier protein] <=> trans-Hexadec-2-enoyl-[acp] + H2O (R04544, EC 4.2.1.59). Catalysed by 3-hydroxyacyl-[acyl-carrier protein] dehydratase / trans-2-decenoyl-[acyl-carrier protein] isomerase: CFI11_05760; 3-hydroxyacyl-[acyl-carrier-protein] dehydratase: fabZ.
28) trans-Hexadec-2-enoyl-[acp] <=> Hexadecanoyl-[acp]. Hexadecanoyl-[acp] + NAD+ <=> trans-Hexadec-2-enoyl-[acp] + NADH + H+ (R04969, EC 1.3.1.9). Catalysed by enoyl-[acyl-carrier protein] reductase I: CFI11_05750, CFI11_13280. Alternatively: Hexadecanoyl-[acp] + NADP+ <=> trans-Hexadec-2-enoyl-[acp] + NADPH + H+ (R04970, EC 1.3.1.10). Catalysed by enoyl-[acyl-carrier protein] reductase I: CFI11_05750, CFI11_13280.

beta-Oxidation (module M00087, complete in this genome):
1) Palmitoyl-CoA <=> trans-Hexadec-2-enoyl-CoA. Palmitoyl-CoA + FAD <=> trans-Hexadec-2-enoyl-CoA + FADH2 (R01279, EC 1.3.8.7, 1.3.8.8). Catalysed by acyl-CoA dehydrogenase: CFI11_00415, CFI11_00820, CFI11_11850; long-chain-acyl-CoA dehydrogenase: CFI11_07465.
2) trans-Hexadec-2-enoyl-CoA <=> (S)-3-Hydroxyhexadecanoyl-CoA. (S)-3-Hydroxyhexadecanoyl-CoA <=> trans-Hexadec-2-enoyl-CoA + H2O (R04738, EC 4.2.1.17). Catalysed by 3-hydroxyacyl-CoA dehydrogenase / enoyl-CoA hydratase / 3-hydroxybutyryl-CoA epimerase: CFI11_07440.
3) (S)-3-Hydroxyhexadecanoyl-CoA <=> 3-Oxopalmitoyl-CoA. (S)-3-Hydroxyhexadecanoyl-CoA + NAD+ <=> 3-Oxopalmitoyl-CoA + NADH + H+ (R04737, EC 1.1.1.35). Catalysed by 3-hydroxyacyl-CoA dehydrogenase / enoyl-CoA hydratase / 3-hydroxybutyryl-CoA epimerase: CFI11_07440; 3-hydroxyacyl-CoA dehydrogenase: CFI11_05345, CFI11_21985.
4) 3-Oxopalmitoyl-CoA <=> Tetradecanoyl-CoA + Acetyl-CoA. Tetradecanoyl-CoA + Acetyl-CoA <=> CoA + 3-Oxopalmitoyl-CoA (R03991, EC 2.3.1.16). Catalysed by acetyl-CoA acyltransferase: CFI11_12005.
5) Tetradecanoyl-CoA <=> trans-Tetradec-2-enoyl-CoA. Tetradecanoyl-CoA + FAD <=> trans-Tetradec-2-enoyl-CoA + FADH2 (R03990, EC 1.3.8.7, 1.3.8.8). Catalysed by acyl-CoA dehydrogenase: CFI11_00415, CFI11_00820, CFI11_11850; long-chain-acyl-CoA dehydrogenase: CFI11_07465.
6) trans-Tetradec-2-enoyl-CoA <=> (S)-3-Hydroxytetradecanoyl-CoA. (S)-3-Hydroxytetradecanoyl-CoA <=> trans-Tetradec-2-enoyl-CoA + H2O (R04740, EC 4.2.1.17). Catalysed by 3-hydroxyacyl-CoA dehydrogenase / enoyl-CoA hydratase / 3-hydroxybutyryl-CoA epimerase: CFI11_07440.
7) (S)-3-Hydroxytetradecanoyl-CoA <=> 3-Oxotetradecanoyl-CoA. (S)-3-Hydroxytetradecanoyl-CoA + NAD+ <=> 3-Oxotetradecanoyl-CoA + NADH (R04739, EC 1.1.1.35). Catalysed by 3-hydroxyacyl-CoA dehydrogenase / enoyl-CoA hydratase / 3-hydroxybutyryl-CoA epimerase: CFI11_07440; 3-hydroxyacyl-CoA dehydrogenase: CFI11_05345, CFI11_21985.
8) 3-Oxotetradecanoyl-CoA <=> Lauroyl-CoA + Acetyl-CoA. Lauroyl-CoA + Acetyl-CoA <=> CoA + 3-Oxotetradecanoyl-CoA (R03858, EC 2.3.1.16). Catalysed by acetyl-CoA acyltransferase: CFI11_12005.
9) Lauroyl-CoA <=> 2-trans-Dodecenoyl-CoA. Lauroyl-CoA + FAD <=> 2-trans-Dodecenoyl-CoA + FADH2 (R03857, EC 1.3.8.7, 1.3.8.8). Catalysed by acyl-CoA dehydrogenase: CFI11_00415, CFI11_00820, CFI11_11850; long-chain-acyl-CoA dehydrogenase: CFI11_07465.
10) 2-trans-Dodecenoyl-CoA <=> (S)-3-Hydroxydodecanoyl-CoA. (S)-3-Hydroxydodecanoyl-CoA <=> 2-trans-Dodecenoyl-CoA + H2O (R04170, EC 4.2.1.17). Catalysed by 3-hydroxyacyl-CoA dehydrogenase / enoyl-CoA hydratase / 3-hydroxybutyryl-CoA epimerase: CFI11_07440.
11) (S)-3-Hydroxydodecanoyl-CoA <=> 3-Oxododecanoyl-CoA. (S)-3-Hydroxydodecanoyl-CoA + NAD+ <=> 3-Oxododecanoyl-CoA + NADH + H+ (R04741, EC 1.1.1.35). Catalysed by 3-hydroxyacyl-CoA dehydrogenase / enoyl-CoA hydratase / 3-hydroxybutyryl-CoA epimerase: CFI11_07440; 3-hydroxyacyl-CoA dehydrogenase: CFI11_05345, CFI11_21985.
12) 3-Oxododecanoyl-CoA <=> Decanoyl-CoA + Acetyl-CoA. Decanoyl-CoA + Acetyl-CoA <=> CoA + 3-Oxododecanoyl-CoA (R04742, EC 2.3.1.16). Catalysed by acetyl-CoA acyltransferase: CFI11_12005.
13) Decanoyl-CoA <=> trans-Dec-2-enoyl-CoA. Decanoyl-CoA + FAD <=> trans-Dec-2-enoyl-CoA + FADH2 (R04754, EC 1.3.8.7, 1.3.8.8). Catalysed by acyl-CoA dehydrogenase: CFI11_00415, CFI11_00820, CFI11_11850; long-chain-acyl-CoA dehydrogenase: CFI11_07465.
14) trans-Dec-2-enoyl-CoA <=> (S)-Hydroxydecanoyl-CoA. (S)-Hydroxydecanoyl-CoA <=> trans-Dec-2-enoyl-CoA + H2O (R04744, EC 4.2.1.17). Catalysed by 3-hydroxyacyl-CoA dehydrogenase / enoyl-CoA hydratase / 3-hydroxybutyryl-CoA epimerase: CFI11_07440.
15) (S)-Hydroxydecanoyl-CoA <=> 3-Oxodecanoyl-CoA. (S)-Hydroxydecanoyl-CoA + NAD+ <=> 3-Oxodecanoyl-CoA + NADH + H+ (R04743, EC 1.1.1.35). Catalysed by 3-hydroxyacyl-CoA dehydrogenase: CFI11_05345, CFI11_21985.
16) 3-Oxodecanoyl-CoA <=> Octanoyl-CoA + Acetyl-CoA. Octanoyl-CoA + Acetyl-CoA <=> CoA + 3-Oxodecanoyl-CoA (R03778, EC 2.3.1.16). Catalysed by acetyl-CoA acyltransferase: CFI11_12005.
17) Octanoyl-CoA <=> trans-Oct-2-enoyl-CoA. Octanoyl-CoA + FAD <=> trans-Oct-2-enoyl-CoA + FADH2 (R03777, EC 1.3.8.7, 1.3.8.8). Catalysed by acyl-CoA dehydrogenase: CFI11_00415, CFI11_00820, CFI11_11850; long-chain-acyl-CoA dehydrogenase: CFI11_07465.
18) trans-Oct-2-enoyl-CoA <=> (S)-3-Hydroxyoctanoyl-CoA. (S)-3-Hydroxyoctanoyl-CoA <=> trans-Oct-2-enoyl-CoA + H2O (R04746, EC 4.2.1.17). Catalysed by 3-hydroxyacyl-CoA dehydrogenase / enoyl-CoA hydratase / 3-hydroxybutyryl-CoA epimerase: CFI11_07440.
19) (S)-3-Hydroxyoctanoyl-CoA <=> 3-Oxooctanoyl-CoA. (S)-3-Hydroxyoctanoyl-CoA + NAD+ <=> 3-Oxooctanoyl-CoA + NADH + H+ (R04745, EC 1.1.1.35). Catalysed by 3-hydroxyacyl-CoA dehydrogenase / enoyl-CoA hydratase / 3-hydroxybutyryl-CoA epimerase: CFI11_07440; 3-hydroxyacyl-CoA dehydrogenase: CFI11_05345, CFI11_21985.
20) 3-Oxooctanoyl-CoA <=> Hexanoyl-CoA + Acetyl-CoA. Hexanoyl-CoA + Acetyl-CoA <=> CoA + 3-Oxooctanoyl-CoA (R04747, EC 2.3.1.16). Catalysed by acetyl-CoA acyltransferase: CFI11_12005.
21) Hexanoyl-CoA <=> trans-Hex-2-enoyl-CoA. Hexanoyl-CoA + FAD <=> trans-Hex-2-enoyl-CoA + FADH2 (R04751, EC 1.3.8.7, 1.3.8.8). Catalysed by acyl-CoA dehydrogenase: CFI11_00415, CFI11_00820, CFI11_11850; long-chain-acyl-CoA dehydrogenase: CFI11_07465.
22) trans-Hex-2-enoyl-CoA <=> (S)-Hydroxyhexanoyl-CoA. (S)-Hydroxyhexanoyl-CoA <=> trans-Hex-2-enoyl-CoA + H2O (R04749, EC 4.2.1.17). Catalysed by 3-hydroxyacyl-CoA dehydrogenase / enoyl-CoA hydratase / 3-hydroxybutyryl-CoA epimerase: CFI11_07440.
23) (S)-Hydroxyhexanoyl-CoA <=> 3-Oxohexanoyl-CoA. (S)-Hydroxyhexanoyl-CoA + NAD+ <=> 3-Oxohexanoyl-CoA + NADH + H+ (R04748, EC 1.1.1.35). Catalysed by 3-hydroxyacyl-CoA dehydrogenase / enoyl-CoA hydratase / 3-hydroxybutyryl-CoA epimerase: CFI11_07440; 3-hydroxyacyl-CoA dehydrogenase: CFI11_05345, CFI11_21985.
24) 3-Oxohexanoyl-CoA <=> Butanoyl-CoA + Acetyl-CoA. Acetyl-CoA + Butanoyl-CoA <=> CoA + 3-Oxohexanoyl-CoA (R01177, EC 2.3.1.16, 2.3.1.9). Catalysed by acetyl-CoA C-acetyltransferase: CFI11_00980, CFI11_04185, CFI11_07450, CFI11_12005, CFI11_21530.
25) Butanoyl-CoA <=> Crotonoyl-CoA. Butanoyl-CoA + FAD <=> FADH2 + Crotonoyl-CoA (R01175, EC 1.3.8.7). Catalysed by acyl-CoA dehydrogenase: CFI11_00415, CFI11_00820, CFI11_11850.
26) Crotonoyl-CoA <=> (S)-3-Hydroxybutanoyl-CoA. (S)-3-Hydroxybutanoyl-CoA <=> Crotonoyl-CoA + H2O (R03026, EC 4.2.1.150, 4.2.1.17). Catalysed by short-chain-enoyl-CoA hydratase: CFI11_01000; 3-hydroxyacyl-CoA dehydrogenase / enoyl-CoA hydratase / 3-hydroxybutyryl-CoA epimerase: CFI11_07440.
27) (S)-3-Hydroxybutanoyl-CoA <=> Acetoacetyl-CoA. (S)-3-Hydroxybutanoyl-CoA + NAD+ <=> Acetoacetyl-CoA + NADH + H+ (R01975, EC 1.1.1.35). Catalysed by 3-hydroxyacyl-CoA dehydrogenase / enoyl-CoA hydratase / 3-hydroxybutyryl-CoA epimerase: CFI11_07440; 3-hydroxyacyl-CoA dehydrogenase: CFI11_05345, CFI11_21985.
28) Acetoacetyl-CoA <=> Acetyl-CoA. 2 Acetyl-CoA <=> CoA + Acetoacetyl-CoA (R00238, EC 2.3.1.16, 2.3.1.9). Catalysed by acetyl-CoA C-acetyltransferase: CFI11_00980, CFI11_04185, CFI11_07450, CFI11_12005, CFI11_21530.

Ethylmalonyl pathway (module M00373, complete in this genome):
1) Acetyl-CoA <=> Acetoacetyl-CoA. Reaction R00238 (CFI11_00980, CFI11_04185, CFI11_07450, CFI11_12005, CFI11_21530), as in step 28 of module M00087.
2) Acetoacetyl-CoA <=> (R)-3-Hydroxybutanoyl-CoA. (R)-3-Hydroxybutanoyl-CoA + NADP+ <=> Acetoacetyl-CoA + NADPH + H+ (R01977, EC 1.1.1.36). Catalysed by acetoacetyl-CoA reductase: CFI11_04180.
3) (R)-3-Hydroxybutanoyl-CoA <=> Crotonoyl-CoA. (R)-3-Hydroxybutanoyl-CoA <=> Crotonoyl-CoA + H2O (R03027, EC 4.2.1.55). Catalysed by 3-hydroxybutyryl-CoA dehydratase: CFI11_06665.
4) Crotonoyl-CoA <=> (2S)-Ethylmalonyl-CoA. (2S)-Ethylmalonyl-CoA + NADP+ <=> Crotonoyl-CoA + CO2 + NADPH + H+ (R09291, EC 1.3.1.85). Catalysed by crotonyl-CoA carboxylase/reductase: ccrA (CFI11_20735).
5) (2S)-Ethylmalonyl-CoA <=> (2R)-Ethylmalonyl-CoA (R09979, EC 5.1.99.1). Catalysed by methylmalonyl-CoA/ethylmalonyl-CoA epimerase: mce (CFI11_06925).
6) (2R)-Ethylmalonyl-CoA <=> (2S)-Methylsuccinyl-CoA (R09292, EC 5.4.99.63). Catalysed by ethylmalonyl-CoA mutase: CFI11_20745.
7) (2S)-Methylsuccinyl-CoA <=> 2-Methylfumaryl-CoA. (2S)-Methylsuccinyl-CoA + Electron-transferring flavoprotein <=> 2-Methylfumaryl-CoA + Reduced electron-transferring flavoprotein (R09293, EC 1.3.8.12). Catalysed by (2S)-methylsuccinyl-CoA dehydrogenase: CFI11_02130.
8) 2-Methylfumaryl-CoA <=> L-erythro-3-Methylmalyl-CoA. L-erythro-3-Methylmalyl-CoA <=> 2-Methylfumaryl-CoA + H2O (R05076, EC 4.2.1.148). Catalysed by 2-methylfumaryl-CoA hydratase: CFI11_04370.
9) L-erythro-3-Methylmalyl-CoA <=> Propanoyl-CoA + Glyoxylate. Propanoyl-CoA + Glyoxylate <=> L-erythro-3-Methylmalyl-CoA (R00934, EC 4.1.3.24). Catalysed by malyl-CoA/(S)-citramalyl-CoA lyase: CFI11_04070.
10) Glyoxylate <=> L-Malyl-CoA. L-Malyl-CoA <=> Acetyl-CoA + Glyoxylate (R00473, EC 4.1.3.24). Catalysed by malyl-CoA/(S)-citramalyl-CoA lyase: CFI11_04070.
11) L-Malyl-CoA <=> (S)-Malate. L-Malyl-CoA + H2O <=> (S)-Malate + CoA (R10612, EC 3.1.2.30). Catalysed by (3S)-malyl-CoA thioesterase: CFI11_04355.
12) From the product of step 9: Propanoyl-CoA <=> (S)-Methylmalonyl-CoA. ATP + Propanoyl-CoA + HCO3- <=> ADP + Orthophosphate + (S)-Methylmalonyl-CoA (R01859, EC 6.4.1.3). Catalysed by propionyl-CoA carboxylase alpha subunit: CFI11_16730; propionyl-CoA carboxylase beta subunit: CFI11_16765.
13) (S)-Methylmalonyl-CoA <=> (R)-Methylmalonyl-CoA. (R)-Methylmalonyl-CoA <=> (S)-Methylmalonyl-CoA (R02765, EC 5.1.99.1). Catalysed by methylmalonyl-CoA/ethylmalonyl-CoA epimerase: mce.
14) (R)-Methylmalonyl-CoA <=> Succinyl-CoA (R00833, EC 5.4.99.2). Catalysed by methylmalonyl-CoA mutase: CFI11_16715.

Pentose phosphate pathway (Pentose phosphate cycle) (module M00004, complete in this genome):
1) beta-D-Glucose 6-phosphate <=> D-Glucono-1,5-lactone 6-phosphate. beta-D-Glucose 6-phosphate + NADP+ <=> D-Glucono-1,5-lactone 6-phosphate + NADPH + H+ (R02736, EC 1.1.1.363, 1.1.1.49). Catalysed by glucose-6-phosphate 1-dehydrogenase: zwf (CFI11_11190). Alternatively: beta-D-Glucose 6-phosphate + NAD+ <=> D-Glucono-1,5-lactone 6-phosphate + NADH + H+ (R10907, EC 1.1.1.363). Catalysed by glucose-6-phosphate 1-dehydrogenase: zwf.
2) D-Glucono-1,5-lactone 6-phosphate <=> 6-Phospho-D-gluconate. D-Glucono-1,5-lactone 6-phosphate + H2O <=> 6-Phospho-D-gluconate (R02035, EC 3.1.1.31). Catalysed by 6-phosphogluconolactonase: pgl (CFI11_11195).
3) 6-Phospho-D-gluconate <=> D-Ribulose 5-phosphate. 6-Phospho-D-gluconate + NADP+ <=> D-Ribulose 5-phosphate + CO2 + NADPH + H+ (R01528, EC 1.1.1.44). Catalysed by 6-phosphogluconate dehydrogenase: CFI11_07190. Alternatively: 6-Phospho-D-gluconate + NAD+ <=> D-Ribulose 5-phosphate + CO2 + NADH + H+ (R10221, EC 1.1.1.343). Catalysed by 6-phosphogluconate dehydrogenase: CFI11_07190.
4) D-Ribulose 5-phosphate <=> D-Xylulose 5-phosphate (R01529, EC 5.1.3.1). Catalysed by ribulose-phosphate 3-epimerase: CFI11_05375.
5) From the product of step 3: D-Ribulose 5-phosphate <=> D-Ribose 5-phosphate. D-Ribose 5-phosphate <=> D-Ribulose 5-phosphate (R01056, EC 5.3.1.6). Catalysed by ribose 5-phosphate isomerase A: CFI11_16195.
6) D-Ribose 5-phosphate + D-Xylulose 5-phosphate <=> Sedoheptulose 7-phosphate + D-Glyceraldehyde 3-phosphate. Sedoheptulose 7-phosphate + D-Glyceraldehyde 3-phosphate <=> D-Ribose 5-phosphate + D-Xylulose 5-phosphate (R01641, EC 2.2.1.1). Catalysed by transketolase: tkt (CFI11_13490).
7) Sedoheptulose 7-phosphate + D-Glyceraldehyde 3-phosphate <=> D-Erythrose 4-phosphate + D-Fructose 6-phosphate (R08575, EC 2.2.1.2). Catalysed by transaldolase: fsa (CFI11_17425).
8) D-Erythrose 4-phosphate + D-Xylulose 5-phosphate <=> D-Fructose 6-phosphate + D-Glyceraldehyde 3-phosphate. D-Fructose 6-phosphate + D-Glyceraldehyde 3-phosphate <=> D-Erythrose 4-phosphate + D-Xylulose 5-phosphate (R01067, EC 2.2.1.1). Catalysed by transketolase: tkt.
9) D-Fructose 6-phosphate <=> alpha-D-Glucose 6-phosphate. alpha-D-Glucose 6-phosphate <=> D-Fructose 6-phosphate (R13199, EC 5.3.1.9). Catalysed by glucose-6-phosphate isomerase: CFI11_11200.
10) alpha-D-Glucose 6-phosphate <=> beta-D-Glucose 6-phosphate (R02739, EC 5.3.1.9). Catalysed by glucose-6-phosphate isomerase: CFI11_11200.

Citrate cycle (TCA cycle, Krebs cycle) (module M00009, complete in this genome):
1) Acetyl-CoA + Oxaloacetate <=> Citrate. Citrate + CoA <=> Acetyl-CoA + H2O + Oxaloacetate (R00351, EC 2.3.3.1). Catalysed by citrate synthase: gltA (CFI11_13365), CFI11_18560.
2) Citrate <=> Isocitrate. Citrate <=> cis-Aconitate + H2O (R01325, EC 4.2.1.3). Catalysed by aconitate hydratase A / 2-methylisocitrate dehydratase: acnA (CFI11_18720). Then: Isocitrate <=> cis-Aconitate + H2O (R01900, EC 4.2.1.3). Catalysed by aconitate hydratase A / 2-methylisocitrate dehydratase: acnA. Alternatively: Citrate <=> Isocitrate (R01324, EC 4.2.1.3). Catalysed by aconitate hydratase A / 2-methylisocitrate dehydratase: acnA.
3) Isocitrate <=> 2-Oxoglutarate. Isocitrate + NADP+ <=> Oxalosuccinate + NADPH + H+ (R01899, EC 1.1.1.42). Catalysed by isocitrate dehydrogenase: CFI11_11275. Then: Oxalosuccinate <=> 2-Oxoglutarate + CO2 (R00268, EC 1.1.1.42). Catalysed by isocitrate dehydrogenase: CFI11_11275. Alternatively: Isocitrate + NADP+ <=> 2-Oxoglutarate + CO2 + NADPH + H+ (R00267, EC 1.1.1.42). Catalysed by isocitrate dehydrogenase: CFI11_11275.
4) 2-Oxoglutarate + Enzyme N6-(lipoyl)lysine => [Dihydrolipoyllysine-residue succinyltransferase] S-succinyldihydrolipoyllysine. 2-Oxoglutarate + Thiamin diphosphate <=> 3-Carboxy-1-hydroxypropyl-ThPP + CO2 (R00621, EC 1.2.4.2). Catalysed by 2-oxoglutarate dehydrogenase E1 component: CFI11_04305. Then: 3-Carboxy-1-hydroxypropyl-ThPP + Enzyme N6-(lipoyl)lysine <=> [Dihydrolipoyllysine-residue succinyltransferase] S-succinyldihydrolipoyllysine + Thiamin diphosphate (R03316, EC 1.2.4.2). Catalysed by 2-oxoglutarate dehydrogenase E1 component: CFI11_04305. Alternatively: 2-Oxoglutarate + Enzyme N6-(lipoyl)lysine <=> [Dihydrolipoyllysine-residue succinyltransferase] S-succinyldihydrolipoyllysine + CO2 (R01700, EC 1.2.4.2). Catalysed by 2-oxoglutarate dehydrogenase E1 component: CFI11_04305.
5) [Dihydrolipoyllysine-residue succinyltransferase] S-succinyldihydrolipoyllysine => Succinyl-CoA + Enzyme N6-(dihydrolipoyl)lysine. Succinyl-CoA + Enzyme N6-(dihydrolipoyl)lysine <=> CoA + [Dihydrolipoyllysine-residue succinyltransferase] S-succinyldihydrolipoyllysine (R02570, EC 2.3.1.61). Catalysed by 2-oxoglutarate dehydrogenase E2 component (dihydrolipoamide succinyltransferase): CFI11_04300.
6) Enzyme N6-(dihydrolipoyl)lysine <=> Enzyme N6-(lipoyl)lysine. Enzyme N6-(dihydrolipoyl)lysine + NAD+ <=> Enzyme N6-(lipoyl)lysine + NADH + H+ (R07618, EC 1.8.1.4). Catalysed by dihydrolipoyl dehydrogenase: lpdA (CFI11_04285), lpdA (CFI11_13580).
7) Succinyl-CoA <=> Succinate. ATP + Succinate + CoA <=> ADP + Orthophosphate + Succinyl-CoA (R00405, EC 6.2.1.5). Catalysed by succinyl-CoA synthetase alpha subunit: CFI11_04315; succinyl-CoA synthetase beta subunit: CFI11_04325.
8) Succinate <=> Fumarate. Quinone + Succinate <=> Hydroquinone + Fumarate (R02164, EC 1.3.5.1). Catalysed by succinate dehydrogenase flavoprotein subunit: CFI11_20795; succinate dehydrogenase iron-sulfur subunit: CFI11_20775; succinate dehydrogenase cytochrome b subunit: sdhC (CFI11_20805); succinate dehydrogenase membrane anchor subunit: sdhD (CFI11_20800).
9) Fumarate <=> (S)-Malate. (S)-Malate <=> Fumarate + H2O (R01082, EC 4.2.1.2). Catalysed by fumarate hydratase, class II: fumC (CFI11_12750).
10) (S)-Malate <=> Oxaloacetate. (S)-Malate + NAD+ <=> Oxaloacetate + NADH + H+ (R00342, EC 1.1.1.37). Catalysed by malate dehydrogenase: mdh (CFI11_04340).

Valine/isoleucine biosynthesis, pyruvate => valine / 2-oxobutanoate => isoleucine (module M00019, complete in this genome):
1) Pyruvate <=> (S)-2-Acetolactate. (S)-2-Acetolactate + CO2 <=> 2 Pyruvate (R00226, EC 2.2.1.6). Catalysed by acetolactate synthase I/II/III large subunit: CFI11_03660, CFI11_09585, CFI11_11790, CFI11_19800, CFI11_22300, CFI11_22375; acetolactate synthase I/III small subunit: CFI11_09570.
2) (S)-2-Acetolactate <=> 3-Hydroxy-3-methyl-2-oxobutanoic acid (R05071, EC 1.1.1.86). Catalysed by ketol-acid reductoisomerase: CFI11_14270.
3) 3-Hydroxy-3-methyl-2-oxobutanoic acid => (R)-2,3-Dihydroxy-3-methylbutanoate. (R)-2,3-Dihydroxy-3-methylbutanoate + NADP+ <=> 3-Hydroxy-3-methyl-2-oxobutanoic acid + NADPH + H+ (R04440, EC 1.1.1.86). Catalysed by ketol-acid reductoisomerase: CFI11_14270.
- Alternative to steps 2-3: (S)-2-Acetolactate => (R)-2,3-Dihydroxy-3-methylbutanoate. (R)-2,3-Dihydroxy-3-methylbutanoate + NADP+ <=> (S)-2-Acetolactate + NADPH + H+ (R04439, EC 1.1.1.86). Catalysed by ketol-acid reductoisomerase: CFI11_14270.
4) (R)-2,3-Dihydroxy-3-methylbutanoate <=> 3-Methyl-2-oxobutanoic acid. (R)-2,3-Dihydroxy-3-methylbutanoate <=> 3-Methyl-2-oxobutanoic acid + H2O (R04441, EC 4.2.1.9). Catalysed by dihydroxy-acid dehydratase: ilvD (CFI11_01300).
5) 3-Methyl-2-oxobutanoic acid <=> L-Valine. L-Valine + 2-Oxoglutarate <=> 3-Methyl-2-oxobutanoic acid + L-Glutamate (R01214, EC 2.6.1.42). Catalysed by branched-chain amino acid aminotransferase: CFI11_00725, ilvE (CFI11_12515), CFI11_16365, CFI11_20645, CFI11_23395.
6) New starting compound: 2-Oxobutanoate <=> (S)-2-Aceto-2-hydroxybutanoate. Pyruvate + 2-Oxobutanoate <=> (S)-2-Aceto-2-hydroxybutanoate + CO2 (R08648, EC 2.2.1.6). Catalysed by acetolactate synthase I/II/III large subunit: CFI11_03660, CFI11_09585, CFI11_11790, CFI11_19800, CFI11_22300, CFI11_22375; acetolactate synthase I/III small subunit: CFI11_09570.
7) (S)-2-Aceto-2-hydroxybutanoate <=> (R)-3-Hydroxy-3-methyl-2-oxopentanoate (R05069, EC 1.1.1.86). Catalysed by ketol-acid reductoisomerase: CFI11_14270.
8) (R)-3-Hydroxy-3-methyl-2-oxopentanoate => (R)-2,3-Dihydroxy-3-methylpentanoate. (R)-2,3-Dihydroxy-3-methylpentanoate + NADP+ <=> (R)-3-Hydroxy-3-methyl-2-oxopentanoate + NADPH + H+ (R05068, EC 1.1.1.86). Catalysed by ketol-acid reductoisomerase: CFI11_14270.
9) (R)-2,3-Dihydroxy-3-methylpentanoate <=> (S)-3-Methyl-2-oxopentanoic acid. (R)-2,3-Dihydroxy-3-methylpentanoate <=> (S)-3-Methyl-2-oxopentanoic acid + H2O (R05070, EC 4.2.1.9). Catalysed by dihydroxy-acid dehydratase: ilvD.
10) (S)-3-Methyl-2-oxopentanoic acid <=> L-Isoleucine. L-Isoleucine + 2-Oxoglutarate <=> (S)-3-Methyl-2-oxopentanoic acid + L-Glutamate (R02199, EC 2.6.1.42). Catalysed by branched-chain amino acid aminotransferase: CFI11_00725, ilvE, CFI11_16365, CFI11_20645, CFI11_23395.

De novo purine biosynthesis, PRPP + glutamine => IMP (module M00048, complete in this genome):
1) 5-Phospho-alpha-D-ribose 1-diphosphate + L-Glutamine <=> 5-Phosphoribosylamine. 5-Phosphoribosylamine + Diphosphate + L-Glutamate <=> L-Glutamine + 5-Phospho-alpha-D-ribose 1-diphosphate + H2O (R01072, EC 2.4.2.14). Catalysed by amidophosphoribosyltransferase: CFI11_09160.
2) 5-Phosphoribosylamine <=> 5'-Phosphoribosylglycinamide. ATP + 5-Phosphoribosylamine + Glycine <=> ADP + Orthophosphate + 5'-Phosphoribosylglycinamide (R04144, EC 6.3.4.13). Catalysed by phosphoribosylamine---glycine ligase: CFI11_16150.
3) 5'-Phosphoribosylglycinamide <=> 5'-Phosphoribosyl-N-formylglycinamide. 10-Formyltetrahydrofolate + 5'-Phosphoribosylglycinamide <=> Tetrahydrofolate + 5'-Phosphoribosyl-N-formylglycinamide (R04325, EC 2.1.2.2). Catalysed by phosphoribosylglycinamide formyltransferase 1: CFI11_12880.
